Two-component system - Pseudomonas sp. HS6
KEGG pathway pshs02020
Organism: Pseudomonas sp. HS6 (Prokaryotes > Bacteria > other Gammaproteobacteria > Pseudomonas)
Projected from a reference pathway through KEGG orthologs, so not all of it need apply to this organism.
Class: Environmental Information Processing > Signal transduction

Two-component signal transduction systems enable bacteria to sense, respond, and adapt to changes in their environment or in their intracellular state. Each two-component system consists of a sensor protein-histidine kinase (HK) and a response regulator (RR). In the prototypical two-component pathway, the sensor HK phosphorylates its own conserved His residue in response to a signal(s) in the environment. Subsequently, the phosphoryl group of HK is transferred onto a specific Asp residue on the RR. The activated RR can then effect changes in cellular physiology, often by regulating gene expression. Two-component pathways thus often enable cells to sense and respond to stimuli by inducing changes in transcription.

Interactions and regulation (reference wiring, genes placed by orthology)
- Key: -> activation, -| inhibition, => induced expression, =| repressed expression, --- binding, -+- dissociation, ..> indirect effect, -/- lost interaction, ... state change.
- Orthophosphate is linked to phoR (relation type not given)
- phoR -> phoB (phosphorylation)
- Magnesium cation is linked to JJN09_16715 [phoQ] (relation type not given)
- JJN09_16715 [phoQ] -> JJN09_16710 [phoP] (phosphorylation)
- Polymyxin B is linked to JJN09_16715 [phoQ] (relation type not given)
- Potassium cation is linked to JJN09_25630 [envZ] (relation type not given)
- JJN09_25630 [envZ] -> ompR (phosphorylation)
- JJN09_16695 [rstB] -> JJN09_16690 [rstA] (phosphorylation)
- creC -> creB (phosphorylation)
- JJN09_29100 [cpxR] => JJN09_00535 [degP]
- csrA => JJN09_16800 [barA]
- JJN09_16800 [barA] -> uvrY (phosphorylation)
- Copper is linked to JJN09_08075 [cusS] group (JJN09_08075 [cusS], JJN09_09185 [cusS], JJN09_10700 [cusS], JJN09_27695 [cusS], JJN09_28370 [cusS]) (relation type not given)
- JJN09_08075 [cusS] group -> JJN09_08070 [cusR] group (JJN09_08070 [cusR], JJN09_09180 [cusR], JJN09_10555 [cusR], JJN09_10695 [cusR], JJN09_27690 [cusR], JJN09_28365 [cusR]) (phosphorylation)
- JJN09_12175 [evgS]/JJN09_18070 [evgS]/JJN09_23345 [evgS] -> JJN09_12150 [evgA] group (JJN09_12150 [evgA], JJN09_13630 [evgA], JJN09_18075 [evgA], JJN09_23340 [evgA]) (phosphorylation)
- L-Noradrenaline/L-Adrenaline -> JJN09_12960 [qseC]/JJN09_18290 [qseC]
- JJN09_12960 [qseC]/JJN09_18290 [qseC] -> JJN09_12965 [qseB]/JJN09_18285 [qseB] (phosphorylation)
- JJN09_12965 [qseB]/JJN09_18285 [qseB] => JJN09_24350 [fliC]; JJN09_24505 [fliA]; motA/JJN09_24530 [motA]
- Potassium cation -> kdpD/JJN09_17805 [kdpD]
- kdpD/JJN09_17805 [kdpD] -> JJN09_12300 [kdpE]/JJN09_17810 [kdpE] (phosphorylation)
- JJN09_12300 [kdpE]/JJN09_17810 [kdpE] => kdpA; kdpB; kdpC; kdpF
- JJN09_00580 [tctE] -> JJN09_00585 [tctD] (phosphorylation)
- JJN09_00585 [tctD] => JJN09_00605 [tctA]; JJN09_00600 [tctB]; JJN09_00595 [tctC]
- L-Noradrenaline/L-Adrenaline is linked to JJN09_12960 [qseC]/JJN09_18290 [qseC] (relation type not given)
- Colistin (INN)/Polymyxin B (INN) is linked to JJN09_08130 [parS] (relation type not given)
- JJN09_08130 [parS] -> JJN09_08135 [parR] (phosphorylation)
- JJN09_08135 [parR] =| JJN09_05750 [oprD]/JJN09_14115 [oprD]
- Fe-enterobactin is linked to JJN09_16810 [pfeS] (relation type not given)
- JJN09_16810 [pfeS] -> JJN09_16805 [pfeR] (phosphorylation)
- JJN09_18910 [algR] => JJN09_02540 [algD]

Genes
- phoR (JJN09_19645): phosphate regulon sensor histidine kinase PhoR [K07636; EC 2.7.13.3]
- phoB (JJN09_19640): phosphate regulon transcriptional regulator PhoB [K07657]
- JJN09_03355: alkaline phosphatase
- family: protein [K01113; EC 3.1.3.1]
- [EC:3.1.3.1]
- JJN09_16170: alkaline phosphatase
- JJN09_09310: phosphate ABC transporter substrate-binding/OmpA family protein [K02040]
- JJN09_19685: phosphate ABC transporter substrate-binding protein PstS [K02040]
- JJN09_16715: histidine kinase [K07637; EC 2.7.13.3]
- JJN09_16710: response regulator transcription factor [K07660]
- JJN09_25630: HAMP domain-containing protein [K07638; EC 2.7.13.3]
- ompR (JJN09_25635): two-component system response regulator OmpR [K07659]
- JJN09_29100: response regulator transcription factor [K07662]
- JJN09_16695: HAMP domain-containing protein [K07639; EC 2.7.13.3]
- JJN09_16690: response regulator [K07661]
- JJN09_00535: DegQ family serine endoprotease [K04771; EC 3.4.21.107]
- creC (JJN09_20605): two-component system sensor histidine kinase CreC [K07641; EC 2.7.13.3]
- creB (JJN09_20610): two-component system response regulator CreB [K07663]
- JJN09_06645: MdtA/MuxA family multidrug efflux RND transporter periplasmic adaptor subunit [K07799]
- JJN09_06905: efflux RND transporter periplasmic adaptor subunit [K07799]
- JJN09_24700: efflux RND transporter periplasmic adaptor subunit [K07799]
- JJN09_06640: MdtB/MuxB family multidrug efflux RND transporter permease subunit [K07788]
- JJN09_06900: efflux RND transporter permease subunit [K07788]
- JJN09_24705: efflux RND transporter permease subunit [K07788]
- JJN09_06635: efflux RND transporter permease subunit [K07789]
- JJN09_24710: efflux RND transporter permease subunit [K07789]
- arnB (JJN09_05195): UDP-4-amino-4-deoxy-L-arabinose aminotransferase [K07806; EC 2.6.1.87]
- JJN09_08075: heavy metal sensor histidine kinase [K07644; EC 2.7.13.3]
- JJN09_09185: heavy metal sensor histidine kinase [K07644; EC 2.7.13.3]
- JJN09_10700: heavy metal sensor histidine kinase [K07644; EC 2.7.13.3]
- JJN09_27695: heavy metal sensor histidine kinase [K07644; EC 2.7.13.3]
- JJN09_28370: heavy metal sensor histidine kinase [K07644; EC 2.7.13.3]
- JJN09_08070: heavy metal response regulator transcription factor [K07665]
- JJN09_09180: heavy metal response regulator transcription factor [K07665]
- JJN09_10555: winged helix-turn-helix transcriptional regulator [K07665]
- JJN09_10695: heavy metal response regulator transcription factor [K07665]
- JJN09_27690: heavy metal response regulator transcription factor [K07665]
- JJN09_28365: heavy metal response regulator transcription factor [K07665]
- JJN09_12960: sensor histidine kinase N-terminal domain-containing protein [K07645; EC 2.7.13.3]
- JJN09_18290: sensor histidine kinase N-terminal domain-containing protein [K07645; EC 2.7.13.3]
- JJN09_12965: response regulator [K07666]
- JJN09_18285: response regulator [K07666]
- JJN09_24350: flagellin FliC [K02406]
- JJN09_24505: RNA polymerase sigma factor FliA [K02405]
- motA (JJN09_15925): flagellar motor stator protein MotA [K02556]
- JJN09_24530: flagellar motor protein [K02556]
- kdpD (JJN09_12305): two-component system sensor histidine kinase KdpD [K07646; EC 2.7.13.3]
- JJN09_17805: sensor histidine kinase KdpD [K07646; EC 2.7.13.3]
- JJN09_12300: response regulator [K07667]
- JJN09_17810: response regulator [K07667]
- kdpA (JJN09_12320): potassium-transporting ATPase subunit KdpA [K01546]
- kdpA (JJN09_17790): potassium-transporting ATPase subunit KdpA [K01546]
- kdpB (JJN09_12315): potassium-transporting ATPase subunit KdpB [K01547; EC 7.2.2.6]
- kdpB (JJN09_17795): potassium-transporting ATPase subunit KdpB [K01547; EC 7.2.2.6]
- kdpC (JJN09_12310): potassium-transporting ATPase subunit KdpC [K01548]
- kdpC (JJN09_17800): potassium-transporting ATPase subunit KdpC [K01548]
- kdpF (JJN09_17785): K(+)-transporting ATPase subunit F [K01545]
- JJN09_00580: sensor histidine kinase N-terminal domain-containing protein [K07649; EC 2.7.13.3]
- JJN09_00585: response regulator [K07774]
- JJN09_00605: tripartite tricarboxylate transporter permease [K07793]
- JJN09_00600: tripartite tricarboxylate transporter TctB family protein [K07794]
- JJN09_00595: tripartite tricarboxylate transporter substrate binding protein [K07795]
- JJN09_26290: COX15/CtaA family protein [K02259; EC 1.17.99.9]
- dnaA (JJN09_25925): chromosomal replication initiator protein DnaA [K02313]
- mprF (JJN09_01350): bifunctional lysylphosphatidylglycerol flippase/synthetase MprF [K14205; EC 2.3.2.3]
- JJN09_08130: HAMP domain-containing protein [K18072; EC 2.7.13.3]
- JJN09_08135: response regulator [K18073]
- JJN09_05750: OprD family porin [K18093; EC 3.4.21.-]
- JJN09_14115: OprD family porin [K18093; EC 3.4.21.-]
- JJN09_24180: VanW family protein [K18346]
- JJN09_16810: sensor histidine kinase [K19609; EC 2.7.13.3]
- JJN09_16805: response regulator transcription factor [K19610]
- JJN09_12570: CoA ester lyase [K01644; EC 4.1.3.34]
- JJN09_18910: response regulator transcription factor [K08083]
- JJN09_02540: UDP-glucose/GDP-mannose dehydrogenase family protein [K00066; EC 1.1.1.132]
- JJN09_12155: response regulator transcription factor [K07687]
- JJN09_16800: response regulator [K07678; EC 2.7.13.3]
- uvrY (JJN09_04450): UvrY/SirA/GacA family response regulator transcription factor [K07689]
- csrA (JJN09_14875): carbon storage regulator CsrA [K03563]
- csrA (JJN09_17410): carbon storage regulator CsrA [K03563]
- csrA (JJN09_23630): carbon storage regulator CsrA [K03563]
- JJN09_12175: transporter substrate-binding domain-containing protein [K07679; EC 2.7.13.3]
- JJN09_18070: transporter substrate-binding domain-containing protein [K07679; EC 2.7.13.3]
- JJN09_23345: transporter substrate-binding domain-containing protein [K07679; EC 2.7.13.3]
- JJN09_12150: response regulator transcription factor [K07690]
- JJN09_13630: response regulator transcription factor [K07690]
- JJN09_18075: response regulator transcription factor [K07690]
- JJN09_23340: response regulator transcription factor [K07690]
- JJN09_09695: beta-lactamase [K01467; EC 3.5.2.6]
